SRR9220700.asm1 (Gibbons-Lab/2021_microbiome_course_data): Purine metabolism
Organism: an organism or community that the file does not name
14 reactions and 9 genes.
The model file names no subsystems; reactions are grouped by the subsystem or pathway that their identifiers have in BiGG, VMH, KEGG or MetaCyc, so a group may be only a fragment of its pathway.

- DGDP + H+ + Phosphoenolpyruvate => DGTP + Pyruvate in the cytosol. DGTP:pyruvate 2-O-phosphotransferase, cytosol (EC 2.7.1.40), encoded by k141_11_10.
- ATP + Reduced FMN => DATP + FMN C17H19N4O9P + H2O in the cytosol. ANTDR, encoded by k141_11_277.
- ADP + ATP + 4 H+ => P1,P3-Bis(5-adenosyl) triphosphate + Diphosphate in the cytosol. AP3S, encoded by k141_51_105.
- H2O + P1,P3-Bis(5-adenosyl) triphosphate => ADP + AMP + 5 H+ in the cytosol. TPHAP, no gene assigned.
- ATP + Deoxyadenosine => ADP + DAMP + H+ in the cytosol. Deoxyadenosine kinase (EC 2.7.1.145, 2.7.1.74, 2.7.1.76), encoded by k141_80_26.
- ATP + Deoxyguanosine => ADP + DGMP + H+ in the cytosol. Deoxyguanosine kinase (EC 2.7.1.113, 2.7.1.145, 2.7.1.74), encoded by k141_51_76 or k141_80_26.
- ATP + GTP + 6 H+ => AMP + PppGpp in the cytosol. GDPDPKE, encoded by k141_46_32 or k141_46_76.
- H2O + PppGpp => 8 H+ + Phosphate + Guanosine 3',5'-bis(diphosphate) in the cytosol. GDTPR, encoded by k141_46_76.
- H2O + PppGpp => GTP + 7 H+ + Diphosphate in the cytosol. PPGPPDPE, encoded by k141_46_32.
- Guanosine + H2O => Guanine + D-Ribose in the cytosol. Ribosylpyrimidine nucleosidase (EC 3.2.2.1, 3.2.2.8), encoded by k141_23_89.
- ATP + IDP <=> ADP + ITP in the cytosol. Nucleoside diphosphate kinase  ATPIDP (EC 2.7.4.6), encoded by k141_33_48.
- 2-Deoxy-D-ribose 1-phosphate + 2 H+ <=> 2-deoxy-alpha-D-ribose 1-phosphate in the cytosol. R1PI, no gene assigned.
- Reduced FMN + GTP => DGTP + FMN C17H19N4O9P + H2O in the cytosol. RNTR2_2, encoded by k141_11_277.
- DADP + H+ + Phosphoenolpyruvate => DATP + Pyruvate in the cytosol. DATP:pyruvate O2-phosphotransferase Purine metabolism EC:2.7.1.40, encoded by k141_11_10.